One subsystem of C_perfringens_C36 (behzadk/ParaGEM), a genome-scale metabolic model of an organism or community that the file does not name: 7 reactions and 8 genes.
The model file names no subsystems; reactions are grouped by the subsystem or pathway that their identifiers have in BiGG, VMH, KEGG or MetaCyc, so a group may be only a fragment of its pathway.

1. Acetate kinase, EC 2.7.2.15
   Acetate + ATP <-> Acetyl phosphate + ADP  (cytosol)
   Genes: DSM11782_00437

2. Phosphotransacetylase, EC 2.3.1.8
   Acetyl-CoA + Phosphate <-> Acetyl phosphate + Coenzyme A  (cytosol)
   Genes: DSM11782_00438 or DSM11782_01657

3. D-lactate dehydrogenase, EC 1.1.1.28
   D-Lactate + Nicotinamide adenine dinucleotide <-> H+ + Nicotinamide adenine dinucleotide - reduced + Pyruvate  (cytosol)
   Genes: DSM11782_00229

4. Pyruvate formate lyase, EC 2.3.1.54
   Coenzyme A + Pyruvate -> Acetyl-CoA + Formate  (cytosol)
   Genes: DSM11782_00041 or (DSM11782_00041 and DSM11782_00042)

5. Acetaldehyde dehydrogenase (acetylating), EC 1.2.1.10
   Acetaldehyde + Coenzyme A + Nicotinamide adenine dinucleotide <-> Acetyl-CoA + H+ + Nicotinamide adenine dinucleotide - reduced  (cytosol)
   Genes: DSM11782_00220

6. Alcohol dehydrogenase  reverse rxn  acetaldehyde   ethanol, EC 1.1.1.71
   Acetaldehyde + H+ + Nicotinamide adenine dinucleotide - reduced -> Ethanol + Nicotinamide adenine dinucleotide  (cytosol)
   Genes: DSM11782_00220

7. Alcohol dehydrogenase (ethanol), EC 1.1.1.71
   Ethanol + Nicotinamide adenine dinucleotide <-> Acetaldehyde + H+ + Nicotinamide adenine dinucleotide - reduced  (cytosol)
   Genes: DSM11782_00220 or DSM11782_02793

Subsystem: Pyruvate metabolism